A KEGG organism pathway
Organism: Corynebacterium glutamicum R (Prokaryotes > Bacteria > Actinomycetota > Corynebacterium)
Projected from a reference pathway through KEGG orthologs, so not all of it need apply to this organism.

## Reactions
  Succinate + Quinone => Fumarate + Hydroquinone. Quinone + Succinate <=> Hydroquinone + Fumarate (R02164, EC 1.3.5.1). Catalysed by succinate dehydrogenase flavoprotein subunit: cgR_0444; succinate dehydrogenase iron-sulfur subunit: cgR_0445; succinate dehydrogenase cytochrome b subunit: cgR_0443.

## Other genes on the map
  cgR_1526: hypothetical protein [K03885; EC 1.6.5.9]
  cgR_2072: hypothetical protein [K03890; EC 7.1.1.8]
  cgR_2071: hypothetical protein [K03891; EC 7.1.1.8]
  cgR_2073: hypothetical protein [K03889; EC 7.1.1.8]
  cgR_1623: hypothetical protein [K02257; EC 2.5.1.141]
  cgR_2075: hypothetical protein [K27109; EC 7.1.1.9]
  cgR_2074: hypothetical protein [K02276; EC 7.1.1.9]
  cgR_2431: hypothetical protein [K02274; EC 7.1.1.9]
  cgR_2076: hypothetical protein [K02275; EC 7.1.1.9]
  cgR_1620: hypothetical protein [K02259; EC 1.17.99.9]
  cgR_1233: hypothetical protein [K00425; EC 7.1.1.7]
  cgR_1232: hypothetical protein [K00426; EC 7.1.1.7]
  cgR_1288: hypothetical protein [K02111; EC 7.1.2.2, 7.2.2.1]
  cgR_1290: hypothetical protein [K02112; EC 7.1.2.2, 7.2.2.1]
  cgR_1289: hypothetical protein [K02115]
  cgR_1287: hypothetical protein [K02113]
  cgR_1291: hypothetical protein [K02114]
  cgR_1284: hypothetical protein [K02108]
  cgR_1286: hypothetical protein [K02109]
  cgR_1285: hypothetical protein [K02110]
  cgR_2601: hypothetical protein [K01507; EC 3.6.1.1]
  cgR_1018: hypothetical protein [K22468; EC 2.7.4.34]
  cgR_2616: hypothetical protein [K22468; EC 2.7.4.34]

This pathway is Oxidative phosphorylation - Corynebacterium glutamicum R.
KEGG pathway cgt00190
Class: Metabolism > Energy metabolism

## Modules complete in this genome
  Cytochrome bc1 complex respiratory unit (M00151)
  Cytochrome c oxidase, prokaryotes (M00155)
  F-type ATPase, prokaryotes and chloroplasts (M00157)
